Valine, leucine and isoleucine degradation in [Bacteroides] sp. CAG:709 (metagenomic species pangenome msp_0416)
Subsystem of Gut microbiome atlas model msp_0416, a genome-scale metabolic model of [Bacteroides] sp. CAG:709 (metagenomic species pangenome msp_0416). It holds 6 reactions.
The model file names no subsystems; reactions are grouped by the subsystem or pathway that their identifiers have in BiGG, VMH, KEGG or MetaCyc, so a group may be only a fragment of its pathway.

reaction | equation | compartment | EC | gene rule | PMID
(R)-2-Methyl-3-oxopropanoyl-CoA CoA-carbonylmutase | L-methylmalonyl-CoA <=> Succinyl-CoA | cytosol | 5.4.99.2 | - | -
L-Leucine:2-oxoglutarate aminotransferase | 2-Oxoglutarate + L-Leucine <=> L-Glutamate + 4MOP | cytosol | 2.6.1.42, 2.6.1.6, 2.6.1.67 | - | -
L-Valine:2-oxoglutarate aminotransferase | 2-Oxoglutarate + L-Valine <=> L-Glutamate + 3-Methyl-2-oxobutanoate | cytosol | 2.6.1.42, 2.6.1.6 | - | -
L-Isoleucine:2-oxoglutarate aminotransferase | 2-Oxoglutarate + L-Isoleucine <=> L-Glutamate + 3MOP | cytosol | 2.6.1.42 | - | -
Propanoyl-CoA:carbon-dioxide ligase (ADP-forming) | ATP + Propionyl-CoA + H2CO3 => ADP + Phosphate + H+ + D-methylmalonyl-CoA | cytosol | 6.4.1.3 | - | -
(S)-Methylmalonate semialdehyde:NAD+ oxidoreductase | H2O + NAD + 3-Oxo-2-methylpropanoate => NADH + 2 H+ + Methylmalonate | cytosol | 1.2.1.3 | - | -